One subsystem of Path2Models BMID000000141865, a genome-scale metabolic model of Hahella chejuensis (strain KCTC 2396): 22 reactions and 31 genes.
The model assigns no subsystems; reactions are grouped by the KEGG pathway of their KEGG reaction, so a group may be only a fragment of its pathway. Arrows are two-way because the pipeline did not curate directions.

1. L-Phenylalanine:2-oxoglutarate aminotransferase, EC 2.6.1.1, 2.6.1.24, 2.6.1.42, 2.6.1.5, 2.6.1.57, 2.6.1.58, 2.6.1.60, 2.6.1.7, 2.6.1.9
   2-oxoglutarate + L-phenylalanine <=> keto-phenylpyruvate + L-glutamate  (intracellular)
   Genes: HCH_05304 or HCH_02799 or HCH_04972 or MetaCyc_GHAL_2963_MONOMER or MetaCyc_GHAL_5151_MONOMER or MetaCyc_GHAL_4792_MONOMER or MetaCyc_GHAL_2688_MONOMER
   KEGG R00694

2. Phenylpyruvate:oxygen oxidoreductase (hydroxylating,decarboxylating), EC 1.13.11.27
   CO(2) + (2-hydroxyphenyl)acetate <=> keto-phenylpyruvate + dioxygen  (intracellular)
   Genes: HCH_00955 or MetaCyc_GHAL_921_MONOMER
   KEGG R01372

3. L-Phenylalanine,tetrahydrobiopterin:oxygen oxidoreductase (4-hydroxylating), EC 1.14.16.1
   5,6,7,8-tetrahydrobiopterin + dioxygen + L-phenylalanine <=> H2O + D-erythro-7,8-dihydrobiopterin + L-tyrosine zwitterion  (intracellular)
   Genes: HCH_00956
   KEGG R01795

4. L-Phenylalanine:oxygen 2-oxidoreductase (decarboxylating), EC 1.11.1.21, 1.11.1.7
   dioxygen + L-phenylalanine <=> CO(2) + 2-phenylacetamide  (intracellular)
   Genes: HCH_03207
   KEGG R00698

5. 2-phenylacetamide amidohydrolase, EC 3.5.1.4
   H(+) + H2O + 2-phenylacetamide <=> H(+) + NH4(+) + phenylacetate  (intracellular)
   Genes: HCH_06624
   KEGG R02540

6. D-phenylalanine:acceptor oxidoreductase (deaminating), EC 1.4.99.1
   H2O + D-phenylalanine zwitterion + an oxidized electron acceptor <=> NH4(+) + keto-phenylpyruvate + AH2  (intracellular)
   Genes: HCH_00170 or HCH_03166
   KEGG R01374

7. L-phenylalanine:NAD+ oxidoreductase (deaminating), EC 1.4.1.20, 1.4.1.9
   H2O + NAD(+) + L-phenylalanine <=> H(+) + NADH(2-) + NH4(+) + keto-phenylpyruvate  (intracellular)
   Genes: HCH_02799 or HCH_04972 or HCH_05304
   KEGG R00688

8. (S)-3-hydroxyacyl-CoA:NAD+ oxidoreductase, EC 1.1.1.157, 1.1.1.35
   H(+) + NADH(2-) + 3-oxoadipyl-CoA(5-) <=> 3-hydroxyadipyl-CoA + NAD(+)  (intracellular)
   Genes: HCH_03438 or HCH_02185 or HCH_03409 or HCH_04756 or MetaCyc_GHAL_3270_MONOMER or MetaCyc_GHAL_3298_MONOMER or MetaCyc_GHAL_4575_MONOMER
   KEGG R06941

9. (3S)-3-hydroxyacyl-CoA hydro-lyase, EC 4.2.1.17
   H2O + 2,3-didehydroadipoyl-CoA <=> 3-hydroxyadipyl-CoA  (intracellular)
   Genes: HCH_01573 or HCH_02185 or HCH_03409 or HCH_04756
   KEGG R06942

10. Phenylethylalcohol:NAD+ oxidoreductase, EC 1.1.1.1, 1.1.1.90
   H(+) + NADH(2-) + phenylacetaldehyde <=> 2-phenylethanol + NAD(+)  (intracellular)
   Genes: MetaCyc_GHAL_4868_MONOMER or MetaCyc_GHAL_6120_MONOMER
   KEGG R02611

11. acetaldehyde:NAD+ oxidoreductase (CoA-acetylating), EC 1.2.1.10
   H(+) + NADH(2-) + acetyl-CoA(4-) <=> CoA + acetaldehyde + NAD(+)  (intracellular)
   KEGG R00228

12. 4-hydroxy-2-oxopentanoate pyruvate-lyase (acetaldehyde-forming), EC 4.1.3.39
   pyruvate + acetaldehyde <=> 4-hydroxy-2-oxopentanoate  (intracellular)
   Genes: MetaCyc_GHAL_6488_MONOMER
   KEGG R00750

13. R02601, EC 4.2.1.-, 4.2.1.80
   H2O + 2-Hydroxy-2,4-pentadienoate <=> 4-hydroxy-2-oxopentanoate  (intracellular)
   Genes: MetaCyc_GHAL_919_MONOMER or MetaCyc_GHAL_1586_MONOMER
   KEGG R02601

14. L-Phenylalanine:oxygen oxidoreductase (deaminating), EC 1.4.3.2
   H2O + dioxygen + L-phenylalanine <=> NH4(+) + keto-phenylpyruvate + hydrogen peroxide  (intracellular)
   Genes: HCH_02799 or HCH_04972 or HCH_05304
   KEGG R00689

15. L-phenylalanine:pyruvate aminotransferase, EC 2.6.1.58
   pyruvate + L-phenylalanine <=> keto-phenylpyruvate + L-alanine zwitterion  (intracellular)
   Genes: HCH_02799 or HCH_04972 or HCH_05304
   KEGG R00692

16. Phenylacetate:CoA ligase, EC 6.2.1.-, 6.2.1.30
   diphosphate(3-) + AMP + phenylacetyl-CoA(4-) <=> CoA + ATP + phenylacetate  (intracellular)
   Genes: HCH_02734
   KEGG R02539

17. R09840, EC 3.1.2.-
   H2O + phenylacetyl-CoA(4-) <=> H(+) + CoA + phenylacetate  (intracellular)
   Genes: HCH_05783
   KEGG R09840

18. phenylacetyl-CoA:oxygen oxidoreductase (1,2-epoxidizing), EC 1.14.13.149
   H2O + 2-(1,2-epoxy-1,2-dihydrophenyl)acetyl-CoA + NADP(+) <=> H(+) + dioxygen + phenylacetyl-CoA(4-) + NADPH  (intracellular)
   KEGG R09838

19. Succinyl-CoA:acetyl-CoA C-acyltransferase, EC 2.3.1.-, 2.3.1.16, 2.3.1.174
   CoA + 3-oxoadipyl-CoA(5-) <=> acetyl-CoA(4-) + succinyl-CoA(5-)  (intracellular)
   Genes: HCH_04754
   KEGG R00829

20. 2-oxepin-2(3H)-ylideneacetyl-CoA hydrolyase, EC 3.7.1.16
   H2O + oxepin-CoA <=> 3-oxo-5,6-dehydrosuberyl-CoA semialdehyde  (intracellular)
   KEGG R09836

21. 3-oxo-5,6-dehydrosuberyl-CoA semialdehyde:NADP+ oxidoreductase, EC 1.17.1.7
   H2O + 3-oxo-5,6-dehydrosuberyl-CoA semialdehyde + NADP(+) <=> 2 H(+) + 3-oxo-5,6-dehydrosuberyl-CoA + NADPH  (intracellular)
   KEGG R09820

22. 2-(1,2-epoxy-1,2-dihydrophenyl)acetyl-CoA isomerase, EC 5.3.3.18
   oxepin-CoA <=> 2-(1,2-epoxy-1,2-dihydrophenyl)acetyl-CoA  (intracellular)
   Genes: MetaCyc_GHAL_4861_MONOMER
   KEGG R09837

Genes: HCH_02734, HCH_00955, MetaCyc_GHAL_921_MONOMER, HCH_05304, HCH_02799, HCH_04972, MetaCyc_GHAL_2963_MONOMER, MetaCyc_GHAL_5151_MONOMER, MetaCyc_GHAL_4792_MONOMER, MetaCyc_GHAL_2688_MONOMER, HCH_00170, HCH_03166, HCH_06624, HCH_00956, HCH_03207, HCH_01573, HCH_02185, HCH_03409, HCH_04756, HCH_03438, MetaCyc_GHAL_3270_MONOMER, MetaCyc_GHAL_3298_MONOMER, MetaCyc_GHAL_4575_MONOMER, HCH_05783, HCH_04754, MetaCyc_GHAL_919_MONOMER, MetaCyc_GHAL_1586_MONOMER, MetaCyc_GHAL_4868_MONOMER, MetaCyc_GHAL_6120_MONOMER, MetaCyc_GHAL_4861_MONOMER, MetaCyc_GHAL_6488_MONOMER

Subsystem: Phenylalanine metabolism